Staphylococcus_aureus_RF122_SEED_model (yw595/SEED): TCA Cycle
Organism: Staphylococcus aureus RF122
14 reactions and 15 genes.

- L-Malate <=> H2O + Fumarate in the cytosol. (S)-Malate hydro-lyase (EC 4.2.1.2), encoded by peg.1727.
- ATP + CoA + Succinate <=> ADP + Phosphate + Succinyl-CoA in the cytosol. Succinate:CoA ligase (ADP-forming) (EC 6.2.1.5), encoded by peg.1414 and peg.1388 and peg.1414.
- CO2 + H+ + Succinyl-CoA + Reducedferredoxin <=> CoA + 2-Oxoglutarate + Oxidizedferredoxin in the cytosol. 2-oxoglutarate synthase (rev) (EC 1.2.7.3), encoded by peg.1473.
- 2-Oxoglutarate + TPP + H+ => CO2 + 3-Carboxy-1-hydroxypropyl-ThPP in the cytosol. 2-Oxoglutarate:Thiamin diphosphate 2-oxidoreductase(decarboxylating (EC 1.2.4.2), encoded by peg.1104.
- Lipoamide + 3-Carboxy-1-hydroxypropyl-ThPP <=> TPP + S-Succinyldihydrolipoamide in the cytosol. 3-Carboxy-1-hydroxypropyl-ThPP:lipoamde (EC 1.2.4.2), encoded by peg.1104.
- Succinyl-CoA + Dihydrolipoamide <=> CoA + S-Succinyldihydrolipoamide in the cytosol. succinyl-CoA:enzyme N6-(dihydrolipoyl)lysine S-succinyltransferase (EC 2.3.1.61), encoded by peg.829.
- NAD + Dihydrolipoamide <=> NADH + H+ + Lipoamide in the cytosol. Dihydrolipoamide:NAD+ oxidoreductase (EC 1.8.1.4), encoded by peg.1098 and peg.1099 and peg.1098 and peg.1099 and peg.1100 and peg.1098 and peg.1099 and peg.1100 and peg.1101 and peg.1098.
- FAD + L-Malate <=> Oxaloacetate + FADH2 in the cytosol. (S)-Malate:(acceptor) oxidoreductase (EC 1.1.99.16), encoded by (peg.2182) or (peg.2408).
- H2O + Acetyl-CoA + Oxaloacetate => CoA + H+ + Citrate in the cytosol. Citrate oxaloacetate-lyase ((pro-3S)-CH2COO- -> acetyl-CoA) (EC 2.3.3.3), encoded by peg.1511.
- Citrate <=> Isocitrate in the cytosol. citrate hydro-lyase (EC 4.2.1.3), encoded by peg.1591.
- NADP + Isocitrate <=> NADPH + H+ + Oxalosuccinate in the cytosol. Isocitrate:NADP+ oxidoreductase (decarboxylating) (EC 1.1.1.42), encoded by peg.1510.
- H+ + Oxalosuccinate => CO2 + 2-Oxoglutarate in the cytosol. Oxalosuccinate:NADP+ oxidoreductase (decarboxylating) (EC 1.1.1.42), encoded by peg.1510.
- Isocitrate <=> H2O + cis-Aconitate in the cytosol. isocitrate hydro-lyase (EC 4.2.1.3), encoded by peg.1591.
- Citrate <=> H2O + cis-Aconitate in the cytosol. citrate hydro-lyase (EC 4.2.1.3), encoded by peg.1591.

Genes: peg.1510, peg.1591, peg.1727, peg.1511, peg.1414, peg.1388, peg.1473, peg.1098, peg.1099, peg.1100, peg.1101, peg.2182, peg.2408, peg.829, peg.1104